Glycine, serine, alanine, and threonine metabolism in Marmoricola scoriae DSM 22127
Subsystem of EMBL GEMs Marmoricola scoriae DSM 22127, a genome-scale metabolic model of Marmoricola scoriae DSM 22127. It holds 3 reactions and 3 genes.
The model file names no subsystems; reactions are grouped by the subsystem or pathway that their identifiers have in BiGG, VMH, KEGG or MetaCyc, so a group may be only a fragment of its pathway.

reaction | equation | compartment | EC | gene rule | PMID
HSDx | L-Homoserine + NAD+ <=> L-Aspartate 4-semialdehyde + H+ + NADH | cytosol | 1.1.1.3 | WP_091732622.1 | -
L-allo-Threonine Aldolase | L-Allo-threonine => Acetaldehyde + Glycine | cytosol | 4.1.2.5 | WP_091726056.1 or WP_091733192.1 | -
Threonine aldolase | L-Threonine => Acetaldehyde + Glycine | cytosol | 4.1.2.5 | WP_091726056.1 or WP_091733192.1 | -

Genes: WP_091732622.1, WP_091726056.1, WP_091733192.1